# Caprolactam degradation - Klebsiella michiganensis KCTC 1686
KEGG pathway kox00930
Organism: Klebsiella michiganensis KCTC 1686 (Prokaryotes > Bacteria > Enterobacteria > Klebsiella)
The steps and any description are KEGG's general ones. This genome's genes are matched to them by orthology.
Class: Metabolism > Xenobiotics biodegradation and metabolism

Reactions
  5-Carboxy-2-pentenoyl-CoA => (3S)-3-Hydroxyadipyl-CoA. 5-Carboxy-2-pentenoyl-CoA + H2O <=> (3S)-3-Hydroxyadipyl-CoA (R06942, EC 4.2.1.17). Catalysed by enoyl-CoA hydratase: KOX_19445; 3-hydroxyacyl-CoA dehydrogenase / enoyl-CoA hydratase / 3-hydroxybutyryl-CoA epimerase: fadJ (KOX_26655); 3-hydroxyacyl-CoA dehydrogenase / enoyl-CoA hydratase / 3-hydroxybutyryl-CoA epimerase / enoyl-CoA isomerase: fadB (KOX_07835).
  (3S)-3-Hydroxyadipyl-CoA => 3-Oxoadipyl-CoA. (3S)-3-Hydroxyadipyl-CoA + NAD+ <=> 3-Oxoadipyl-CoA + NADH + H+ (R06941, EC 1.1.1.35). Catalysed by 3-hydroxyacyl-CoA dehydrogenase / enoyl-CoA hydratase / 3-hydroxybutyryl-CoA epimerase: fadJ; 3-hydroxyacyl-CoA dehydrogenase / enoyl-CoA hydratase / 3-hydroxybutyryl-CoA epimerase / enoyl-CoA isomerase: fadB.
